One subsystem of SRR9206441.asm1 (Gibbons-Lab/2021_microbiome_course_data), a genome-scale metabolic model of an organism or community that the file does not name: 4 reactions and 2 genes.
The model file names no subsystems; reactions are grouped by the subsystem or pathway that their identifiers have in BiGG, VMH, KEGG or MetaCyc, so a group may be only a fragment of its pathway.

- H2O + Xylan (4 backbone units, 1 glcur side chain) <=> D-Glucuronate + Xylotetraose in the cytosol. Alpha-glucuronidase, de-branching xylan, no gene assigned.
- 3 H2O + Xylotetraose <=> 4 D-Xylose in the cytosol. Exo-xylosidase, encoded by k141_1113_8 or k141_2220_1.
- 2 H2O + Xylotriose <=> 3 D-Xylose in the cytosol. Exo-xylosidase, encoded by k141_1113_8 or k141_2220_1.
- H2O + Xylobiose <=> 2 D-Xylose in the cytosol. Exo-xylosidase, encoded by k141_1113_8 or k141_2220_1.

Subsystem: Xylan Metabolism